# Nicotinate and nicotinamide metabolism - Erwinia amylovora CFBP1430
KEGG pathway eam00760
Organism: Erwinia amylovora CFBP1430 (Prokaryotes > Bacteria > Enterobacteria > Erwinia)
The steps and any description are KEGG's general ones. This genome's genes are matched to them by orthology.
Class: Metabolism > Metabolism of cofactors and vitamins

NAD biosynthesis, aspartate => quinolinate => NAD (module M00115, partly present):
1) L-Aspartate => Iminoaspartate. Reaction R00481 or R07410 or R07407. No gene is listed for this step.
2) Iminoaspartate => Quinolinate. Quinolinate + 2 H2O + Orthophosphate <=> Iminoaspartate + Glycerone phosphate (R04292, EC 2.5.1.72). Catalysed by quinolinate synthase: nadA (EAMY_1181).
3) Quinolinate => Nicotinate D-ribonucleotide. Reaction R03348. No gene is listed for this step.
4) Nicotinate D-ribonucleotide <=> Deamino-NAD+. ATP + Nicotinate D-ribonucleotide <=> Diphosphate + Deamino-NAD+ (R03005, EC 2.7.7.1, 2.7.7.18). Catalysed by nicotinate-nucleotide adenylyltransferase: nadD (EAMY_1121); HTH-type transcriptional regulator, transcriptional repressor of NAD biosynthesis genes: nadR (EAMY_2973).
5) Deamino-NAD+ => NAD+. ATP + Deamino-NAD+ + Ammonia <=> AMP + Diphosphate + NAD+ (R00189, EC 6.3.1.5). Catalysed by NAD+ synthase: nadE (EAMY_1635).

Further reactions:
  Succinate semialdehyde => Succinate. Succinate semialdehyde + NAD+ + H2O <=> Succinate + NADH + H+ (R00713, EC 1.2.1.16, 1.2.1.24). Catalysed by succinate-semialdehyde dehydrogenase / glutarate-semialdehyde dehydrogenase: gabD (EAMY_1404); succinate-semialdehyde dehydrogenase: aldD (EAMY_3719).
  Succinate semialdehyde => Succinate. Succinate semialdehyde + NADP+ + H2O <=> Succinate + NADPH + H+ (R00714, EC 1.2.1.16, 1.2.1.79). Catalysed by succinate-semialdehyde dehydrogenase / glutarate-semialdehyde dehydrogenase: gabD; succinate-semialdehyde dehydrogenase: aldD.
  Nicotinate D-ribonucleotide <=> Nicotinate. Nicotinate D-ribonucleotide + Diphosphate + ADP + Orthophosphate <=> Nicotinate + 5-Phospho-alpha-D-ribose 1-diphosphate + ATP + H2O + H+ (R01724, EC 6.3.4.21). Catalysed by nicotinate phosphoribosyltransferase: pncB (EAMY_1366).
  Nicotinate D-ribonucleotide => Nicotinate D-ribonucleoside. Nicotinate D-ribonucleotide + H2O <=> Nicotinate D-ribonucleoside + Orthophosphate (R03346, EC 3.1.3.5). Catalysed by 5'-nucleotidase: nagD (EAMY_1140); 5'/3'-nucleotidase: surE (EAMY_0762); 5'-nucleotidase / UDP-sugar diphosphatase: ushA (EAMY_1032).
  Nicotinate D-ribonucleoside <=> Nicotinate. Nicotinate D-ribonucleoside + Orthophosphate <=> Nicotinate + alpha-D-Ribose 1-phosphate + H+ (R02295, EC 2.4.2.1). Catalysed by purine-nucleoside phosphorylase: deoD (EAMY_2978).
  Deamino-NAD+ => Nicotinate D-ribonucleotide. Deamino-NAD+ + H2O <=> AMP + Nicotinate D-ribonucleotide (R03004, EC 3.6.1.22, 3.6.1.9). Catalysed by NAD+ diphosphatase: yjaD (EAMY_0254); nucleoside triphosphate diphosphatase: mazG (EAMY_0736).
  Nicotinamide => Nicotinate. Nicotinamide + H2O <=> Nicotinate + Ammonia (R01268, EC 3.5.1.19). Catalysed by nicotinamidase/pyrazinamidase: ydjB (EAMY_1973).
  NAD+ => Nicotinamide D-ribonucleotide. NAD+ + H2O <=> AMP + Nicotinamide D-ribonucleotide (R00103, EC 3.6.1.22, 3.6.1.9). Catalysed by NAD+ diphosphatase: yjaD; nucleoside triphosphate diphosphatase: mazG.
  Nicotinamide D-ribonucleotide <=> NAD+. ATP + Nicotinamide D-ribonucleotide <=> Diphosphate + NAD+ (R00137, EC 2.7.7.1, 2.7.7.18). Catalysed by nicotinate-nucleotide adenylyltransferase: nadD; HTH-type transcriptional regulator, transcriptional repressor of NAD biosynthesis genes: nadR.
  NAD+ => NADP+. ATP + NAD+ <=> ADP + NADP+ (R00104, EC 2.7.1.23). Catalysed by NAD+ kinase: yfjB (EAMY_2640).
  NAD+ <=> NADP+. NADPH + NAD+ <=> NADP+ + NADH (R00112, EC 1.6.1.1). Catalysed by NAD(P) transhydrogenase: udhA (EAMY_0149).
  NAD+ => Nicotinamide. NAD+ + Histone N6-acetyl-L-lysine + H2O <=> Nicotinamide + Histone-L-lysine + O-Acetyl-ADP-ribose + H+ (R10633, EC 2.3.1.286). Catalysed by NAD-dependent protein deacetylase/lipoamidase: cobB (EAMY_1526).
  NAD+ => Nicotinamide. NAD+ + Protein N6-acetyl-L-lysine + H2O <=> Nicotinamide + Protein lysine + O-Acetyl-ADP-ribose + H+ (R10634, EC 2.3.1.286). Catalysed by NAD-dependent protein deacetylase/lipoamidase: cobB.
  Nicotinamide D-ribonucleotide => Nicotinate D-ribonucleotide. Nicotinamide D-ribonucleotide + H2O <=> Nicotinate D-ribonucleotide + Ammonia (R02322, EC 3.5.1.42). Catalysed by nicotinamide-nucleotide amidase: ygaD (EAMY_0804).
  Nicotinamide D-ribonucleotide => Nicotinamide-beta-riboside. Nicotinamide D-ribonucleotide + H2O <=> Nicotinamide-beta-riboside + Orthophosphate (R02323, EC 3.1.3.5). Catalysed by 5'-nucleotidase: nagD; 5'/3'-nucleotidase: surE; 5'-nucleotidase / UDP-sugar diphosphatase: ushA.
  Nicotinamide-beta-riboside <=> Nicotinamide. Nicotinamide-beta-riboside + Orthophosphate <=> Nicotinamide + alpha-D-Ribose 1-phosphate (R02294, EC 2.4.2.1). Catalysed by purine-nucleoside phosphorylase: deoD.
  Nicotinamide-beta-riboside => Nicotinamide D-ribonucleotide. ATP + Nicotinamide-beta-riboside <=> ADP + Nicotinamide D-ribonucleotide (R02324, EC 2.7.1.22). Catalysed by HTH-type transcriptional regulator, transcriptional repressor of NAD biosynthesis genes: nadR.

Compounds on the reference map, across all species:
NAD+; NADP+; Pyruvate; Succinate; L-Aspartate; Glycerone phosphate; Fumarate; Nicotinamide; Propanoate; Succinate semialdehyde; Nicotinate; 4-Aminobutanoate; Nicotinamide D-ribonucleotide; Nicotine; Deamino-NAD+; 2,3-Dimethylmaleate; 6-Hydroxynicotinate; (S)-6-Hydroxynicotine; 2,5-Dihydroxypyridine; Nicotinate D-ribonucleotide; 6-Hydroxypseudooxynicotine; Maleic acid; Maleamate; Methylitaconate; 1-Methylnicotinamide; 2-Methyleneglutarate; (R)-6-Hydroxynicotine; 2,6-Dihydroxypyridine; Nicotinamide-beta-riboside; 2,3,6-Trihydroxypyridine; (2R,3S)-2,3-Dimethylmalate; Quinolinate; 6-Oxo-1,4,5,6-tetrahydronicotinate; Nicotinurate; Iminoaspartate; Nicotinate D-ribonucleoside; N1-Methyl-2-pyridone-5-carboxamide; N1-Methyl-4-pyridone-5-carboxamide; 1-Methylpyrrolinium; 2,6-Dihydroxynicotinate; 2,6-Dihydroxypseudooxynicotine; 4-Methylaminobutyrate; 2,6-Dihydroxy-N-methylmyosmine; Blue pigment; 2-Formylglutarate; (R)-Nicotine; (S)-2-(Hydroxymethyl)glutarate; N-Formylmaleamic acid; 4-Oxo-1-(3-pyridyl)-1-butanone; 3-Succinoylpyridine; 6-Hydroxy-3-succinoylpyridine; Pseudooxynicotine; 3,3'-Bipyridine-2,2',5,5',6,6'-hexol; 5-(N-Methyl-4,5-dihydro-1H-pyrrol-2-yl)pyridin-2-ol; N-Methylmyosmine

Related pathways:
  Citrate cycle (TCA cycle); Alanine, aspartate and glutamate metabolism; Tryptophan metabolism; Pyruvate metabolism; C5-Branched dibasic acid metabolism
